AGORA2 Klebsiella pneumoniae subsp pneumoniae KPNIH14: Phenylalanine metabolism
Organism: Klebsiella pneumoniae subsp pneumoniae KPNIH14
28 reactions and 53 genes.
Reactions are grouped by the subsystem they have in other AGORA2 strains.

1. 3-hydroxycinnamate hydroxylase (3HCINNMH), EC 1.14.13.-
   3-hydroxycinnamic acid + H+ + NADH + O2 => 2,3-dihydroxicinnamic acid + H2O + NAD+  (cytoplasm)
   Genes: KPNIH14_RS13995
   MetaNetX MNXR156

2. 2,3-dihydroxycinnamate 1,2-dioxygenase (DHCINDO), EC 1.13.11.16
   2,3-dihydroxicinnamic acid + O2 => H+ + 2-hydroxy-6-ketononatrienedioate  (cytoplasm)
   Genes: KPNIH14_RS13990
   MetaNetX MNXR1547

3. 2-hydroxy-6-ketononotrienedioate hydrolase (HKNTDH), EC 3.7.1.14
   H2O + 2-hydroxy-6-ketononatrienedioate => Fumarate + H+ + 2-Oxopent-4-enoate  (cytoplasm)
   Genes: KPNIH14_RS13985 or KPNIH14_RS25525
   MetaNetX MNXR79300

4. 2-oxopent-4-enoate hydratase (OP4ENH), EC 4.2.1.80
   H2O + 2-Oxopent-4-enoate => 4-Hydroxy-2-oxopentanoate  (cytoplasm)
   Genes: WP_002908598.1 or KPNIH14_RS13980
   MetaNetX MNXR69594

5. 4-hydroxy-2-oxopentanoate aldolase (HOPNTAL), EC 4.1.3.39
   4-Hydroxy-2-oxopentanoate => Acetaldehyde + Pyruvate  (cytoplasm)
   Genes: WP_004151836.1 or KPNIH14_RS13970 or KPNIH14_RS13970 or WP_004151836.1
   MetaNetX MNXR2997

6. 3-(3-hydroxy-phenyl)propionate hydroxylase (3HPPPNH), EC 1.14.13.-
   3-(3-hydroxy-phenyl)propionate + H+ + NADH + O2 => 3-(2,3-Dihydroxyphenyl)propanoate + H2O + NAD+  (cytoplasm)
   Genes: KPNIH14_RS13995
   MetaNetX MNXR162

7. 2,3-dihydroxypheylpropionate 1,2-dioxygenase (HPPPNDO), EC 1.13.11.16
   3-(2,3-Dihydroxyphenyl)propanoate + O2 => H+ + 2-Hydroxy-6-oxonona-2,4-diene-1,9-dioate  (cytoplasm)
   Genes: KPNIH14_RS13990
   MetaNetX MNXR75896

8. 2-hydroxy-6-ketonona-2,4-dienedioic acid hydrolase (HKNDDH), EC 3.7.1.-
   H2O + 2-Hydroxy-6-oxonona-2,4-diene-1,9-dioate => H+ + 2-Oxopent-4-enoate + Succinate  (cytoplasm)
   Genes: KPNIH14_RS13985 or KPNIH14_RS25525
   MetaNetX MNXR71753

9. 3-deoxy-D-arabino-heptulosonate 7-phosphate synthetase (DDPA), EC 4.1.2.15
   D-Erythrose 4-phosphate + H2O + Phosphoenolpyruvate => 2-Dehydro-3-deoxy-D-arabino-heptonate 7-phosphate + phosphate  (cytoplasm)
   Genes: unknown genes and (KPNIH14_RS24160 or KPNIH14_RS14200 or KPNIH14_RS21835)
   MetaNetX MNXR1486

10. 3-dehydroquinate synthase (DHQS), EC 4.2.3.4
   2-Dehydro-3-deoxy-D-arabino-heptonate 7-phosphate => 3-Dehydroquinate + phosphate  (cytoplasm)
   Genes: WP_002920264.1 or KPNIH14_RS16865
   MetaNetX MNXR1594

11. 3-dehydroquinate dehydratase, irreversible (DHQTi), EC 4.2.1.10
   3-Dehydroquinate => 3-Dehydroshikimate + H2O  (cytoplasm)
   Genes: KPNIH14_RS13585 or KPNIH14_RS16095 or WP_002918732.1
   MetaNetX MNXR55233

12. shikimate dehydrogenase (SHK3Dr), EC 1.1.1.25
   3-Dehydroshikimate + H+ + NADPH <=> NADP+ + Shikimate  (cytoplasm)
   Genes: KPNIH14_RS14025 or KPNIH14_RS26445 or KPNIH14_RS03095 or KPNIH14_RS13575 or WP_002908801.1 or WP_002891619.1 or WP_002884583.1 or KPNIH14_RS12110 or WP_002888460.1 or WP_002919126.1
   MetaNetX MNXR55917

13. shikimate kinase (SHKK), EC 2.7.1.71
   ATP + Shikimate => ADP + H+ + Shikimate 5-phosphate  (cytoplasm)
   Genes: KPNIH14_RS16860 or WP_002890276.1 or KPNIH14_RS26165 or WP_002920267.1
   MetaNetX MNXR4842

14. 3-phosphoshikimate 1-carboxyvinyltransferase (PSCVT), EC 2.5.1.19
   Phosphoenolpyruvate + Shikimate 5-phosphate <=> 5-O-(1-Carboxyvinyl)-3-phosphoshikimate + phosphate  (cytoplasm)
   Genes: KPNIH14_RS05600
   MetaNetX MNXR4464

15. chorismate synthase (CHORS), EC 4.2.3.5
   5-O-(1-Carboxyvinyl)-3-phosphoshikimate => chorismate + phosphate  (cytoplasm)
   Genes: WP_002913342.1 or KPNIH14_RS17575
   MetaNetX MNXR1160

16. chorismate mutase (CHORM), EC 5.4.99.5
   chorismate => Prephenate  (cytoplasm)
   MetaNetX MNXR1159

17. L-arogenate aminotransferase (LAGAT)
   L-Arogenate + 2-Oxoglutarate <=> L-glutamate + Prephenate  (cytoplasm)
   Genes: KPNIH14_RS11025 or WP_004174227.1

18. Phenylalanine Transaminase (PHETA1), EC 2.6.1.1, 2.6.1.42, 2.6.1.5, 2.6.1.57, 2.6.1.58, 2.6.1.9
   2-Oxoglutarate + L-phenylalanine <=> L-glutamate + keto-phenylpyruvate  (cytoplasm)
   Genes: KPNIH14_RS12305 or KPNIH14_RS18870 or (unknown gene and (KPNIH14_RS01715 or WP_002912220.1))
   Rhea 25155; KEGG R00694; MetaNetX MNXR102631

19. Phenylpyruvate:Oxygen Oxidoreductase (Hydroxylating, Decarboxylating) (PPOR), EC 1.13.11.27
   O2 + keto-phenylpyruvate => 2-Hydroxyphenylacetate + CO2  (cytoplasm)
   Genes: KPNIH14_RS14035 or WP_004151843.1 or KPNIH14_RS14035 or WP_004151843.1
   Rhea 31110; KEGG R01372; MetaNetX MNXR103126

20. L-arogenate:2-oxoglutarate aminotransferase (LARGNAT), EC 2.6.1.57
   L-Arogenate + Oxaloacetate <=> L-aspartate + Prephenate  (cytoplasm)
   Genes: KPNIH14_RS18870 or KPNIH14_RS12305 or KPNIH14_RS03990 or KPNIH14_RS19135
   MetaNetX MNXR8691

21. prephenate dehydratase (PPNDH), EC 4.2.1.51
   H+ + Prephenate => CO2 + H2O + keto-phenylpyruvate  (cytoplasm)
   Genes: KPNIH14_RS24145
   MetaNetX MNXR4404

22. Quinate:NAD+ 5-oxidoreductase (QUI5OR)
   NAD+ + Quinate <=> 3-Dehydroquinate + H+ + NADH  (cytoplasm)
   Genes: WP_002907558.1

23. Melilotate 3-monooxygenase (MELTOX), EC 1.14.13.4
   H+ + Melilotate + NADH + O2 => 3-(2,3-Dihydroxyphenyl)propanoate + H2O + NAD+  (cytoplasm)
   Genes: KPNIH14_RS13995
   MetaNetX MNXR7422

24. L-Phenylalanine Carboxy-Lyase (PHYCBOXL), EC 4.1.1.28, 4.1.1.53
   H+ + L-phenylalanine => CO2 + 2-phenylethanamine  (cytoplasm)
   Genes: WP_004151857.1 or KPNIH14_RS10590
   Rhea 19720; KEGG R00699; MetaNetX MNXR102650

25. L-Phenylalanine ammonia-lyase (PhAL)
   L-phenylalanine <=> trans-Cinnamate + Ammonium  (cytoplasm)
   Genes: WP_002895420.1 or KPNIH14_RS21700

26. Quinate:pyrroloquinoline-quinone 5-oxidoreductase (QUIDH), EC 1.1.99.25
   Pyrroloquinoline-quinone + Quinate => 3-Dehydroquinate + Reduced pyrroloquinoline-quinone  (cytoplasm)
   Genes: KPNIH14_RS23375
   MetaNetX MNXR84091

27. Phenylacetaldehyde:NAD+ Oxidoreductase Phenylalanine Metabolism Styrene Degradation (r0545), EC 1.2.1.5
   H2O + NAD+ + phenylacetaldehyde => 2 H+ + NADH + phenylacetate  (cytoplasm)
   Genes: KPNIH14_RS18985 or WP_004151587.1
   MetaNetX MNXR652

28. Phenylacetate Coenzyme A Ligase (PACCOAL), EC 6.2.1.30
   ATP + CoA + phenylacetate => AMP + phenylacetyl-CoA(4-) + Diphosphate  (cytoplasm)
   Genes: KPNIH14_RS19060
   Rhea 20959; KEGG R02539; MetaNetX MNXR102315

Genes: KPNIH14_RS13995, WP_002913342.1, KPNIH14_RS17575, KPNIH14_RS24160, KPNIH14_RS14200, KPNIH14_RS21835, KPNIH14_RS13990, WP_002920264.1, KPNIH14_RS16865, KPNIH14_RS13585, KPNIH14_RS16095, WP_002918732.1, KPNIH14_RS13985, KPNIH14_RS25525, WP_004151836.1, KPNIH14_RS13970, KPNIH14_RS11025, WP_004174227.1, KPNIH14_RS18870, KPNIH14_RS12305, KPNIH14_RS03990, KPNIH14_RS19135, WP_002908598.1, KPNIH14_RS13980, KPNIH14_RS19060, KPNIH14_RS01715, WP_002912220.1, WP_004151857.1, KPNIH14_RS10590, KPNIH14_RS24145, KPNIH14_RS14035, WP_004151843.1, KPNIH14_RS05600, WP_002895420.1, KPNIH14_RS21700, WP_002907558.1, KPNIH14_RS23375, KPNIH14_RS14025, KPNIH14_RS26445, KPNIH14_RS03095, KPNIH14_RS13575, WP_002908801.1, WP_002891619.1, WP_002884583.1, KPNIH14_RS12110, WP_002888460.1, WP_002919126.1, KPNIH14_RS16860, WP_002890276.1, KPNIH14_RS26165, WP_002920267.1, KPNIH14_RS18985, WP_004151587.1